Sedoheptulose Bisphosphate Bypass (SMP0484823)

Organism: Bacteroides intestinalis
Category: Metabolite Pathway / Metabolic
Propagated by homology from SMP0002110

Description:
Sedoheptulose bisphospate bypass pathway demonstrates a series of reaction that form D-Erythrose 4-phosphate for pentose phosphate pathway and glycerone phosphate for glycolysis and pyruvate dehydrogenase pathway. D-Sedoheptulose 7-phosphate is obtained from pentose phosphate pathway, which later converted to sedoheptulose 1,7-bisphosphate via 6-phosphofructokinase-1. Fructose-bisphosphate aldolase class 2 catalyzes sedoheptulose 1,7-bisphosphate to form D-Erythrose 4-phosphate and pyruvate dehydrogenase.